Alternate Carbon source in an organism or community that the file does not name
Subsystem of iNRG857_1313 (pascalaldo/bigg_models_data), a genome-scale metabolic model of an organism or community that the file does not name. It holds 3 reactions and 5 genes.
The model file names no subsystems; reactions are grouped by the subsystem or pathway that their identifiers have in BiGG, VMH, KEGG or MetaCyc, so a group may be only a fragment of its pathway.

- D Galactosamine [periplasm] + Phosphoenolpyruvate [cytosol] -> D Galactosamine 6 phosphate [cytosol] + Pyruvate [cytosol]. D Galactosamine transport via PEPPyr periplasm, encoded by NRG857_15575 and NRG857_15595 and NRG857_15600 and NRG857_15605.
- D Galactosamine 6 phosphate + H2O -> Ammonium + D Tagatose 6 phosphate in the cytosol. N Acetyl D Galactosamine 6 phosphate isomerase (EC 3.5.99, 5.3.1.-), encoded by NRG857_15610.
- N Acetyl D galactosamine 6 phosphate + H2O -> D Galactosamine 6 phosphate + Ammonium in the cytosol. D Galactosamine 6 phosphate isomerase, encoded by NRG857_15610.